E. coli iJR904 (bioasp/meneco-pp): Transport, extracellular
Organism: an organism or community that the file does not name
65 reactions.
The model file names no subsystems; reactions are grouped by the subsystem or pathway that their identifiers have in BiGG, VMH, KEGG or MetaCyc, so a group may be only a fragment of its pathway.

reaction | equation | compartment | EC | gene rule | PMID
ABUTt2 | 4-Aminobutanoate [extraorganism] + H+ [extraorganism] => H+ [cytosol] + 4-Aminobutanoate [cytosol] | several | - | - | -
Acetoacetate transport via proton symport | Acetoacetate [extraorganism] + H+ [extraorganism] <=> H+ [cytosol] + Acetoacetate [cytosol] | several | - | - | -
Acetaldehyde reversible transport | Acetaldehyde [extraorganism] <=> Acetaldehyde [cytosol] | several | - | - | -
N-acetyl-D-mannosamine transport via PTS | N-Acetyl-D-mannosamine [extraorganism] + Phosphoenolpyruvate [cytosol] => Pyruvate [cytosol] + N-Acetyl-D-mannosamine 6-phosphate [cytosol] | several | - | - | -
PYRt2r | H+ [extraorganism] + Pyruvate [extraorganism] <=> Pyruvate [cytosol] + H+ [cytosol] | several | - | - | -
ADEt2r | Adenine [extraorganism] + H+ [extraorganism] <=> H+ [cytosol] + Adenine [cytosol] | several | - | - | -
2 oxoglutarate reversible transport via symport | 2-Oxoglutarate [extraorganism] + H+ [extraorganism] <=> H+ [cytosol] + 2-Oxoglutarate [cytosol] | several | - | - | -
L alanine reversible transport via proton symport | ala-L [extraorganism] + H+ [extraorganism] <=> H+ [cytosol] + ala-L [cytosol] | several | - | - | -
ASPt2 | asp-L [extraorganism] + H+ [extraorganism] => H+ [cytosol] + asp-L [cytosol] | several | - | - | -
Aspartate transport via proton symport (2 H) | asp-L [extraorganism] + 2 H+ [extraorganism] => 2 H+ [cytosol] + asp-L [cytosol] | several | - | - | -
L-asparate transport via proton symport (3 H) | asp-L [extraorganism] + 3 H+ [extraorganism] => 3 H+ [cytosol] + asp-L [cytosol] | several | - | - | -
Butyrate transport via proton symport, reversible | Butyrate (n-C4:0) [extraorganism] + H+ [extraorganism] <=> Butyrate (n-C4:0) [cytosol] + H+ [cytosol] | several | - | - | -
Cob(1)alamin transport via ABC system | ATP C10H12N5O13P3 [cytosol] + Cob(I)alamin [extraorganism] + H2O [cytosol] => ADP C10H12N5O10P2 [cytosol] + H+ [cytosol] + Cob(I)alamin [cytosol] + Phosphate [cytosol] | several | 3.6.3.33 | - | -
CHLt2r | Choline C5H14NO [extraorganism] + H+ [extraorganism] <=> Choline C5H14NO [cytosol] + H+ [cytosol] | several | - | - | -
CO2 transporter via diffusion | CO2 [extraorganism] <=> CO2 [cytosol] | several | - | - | -
Carnitine/butyrobetaine antiporter | L-Carnitine [extraorganism] + Gamma-butyrobetaine [cytosol] => Gamma-butyrobetaine [extraorganism] + L-Carnitine [cytosol] | several | - | - | -
CYTDt2r | Cytidine [extraorganism] + H+ [extraorganism] <=> H+ [cytosol] + Cytidine [cytosol] | several | - | - | -
Deoxyadenosine transport in via proton symport | dad-2 [extraorganism] + H+ [extraorganism] => H+ [cytosol] + dad-2 [cytosol] | several | - | - | -
M-diaminopimelic acid ABC transport | Meso-2,6-Diaminoheptanedioate [extraorganism] + ATP C10H12N5O13P3 [cytosol] + H2O [cytosol] => ADP C10H12N5O10P2 [cytosol] + H+ [cytosol] + Phosphate [cytosol] + Meso-2,6-Diaminoheptanedioate [cytosol] | several | - | - | -
Deoxycytidine transport in via proton symport | Deoxycytidine [extraorganism] + H+ [extraorganism] => H+ [cytosol] + Deoxycytidine [cytosol] | several | - | - | -
Deoxyguanosine transport in via proton symport | Deoxyguanosine [extraorganism] + H+ [extraorganism] => H+ [cytosol] + Deoxyguanosine [cytosol] | several | - | - | -
Deoxyinosine transport in via proton symport | Deoxyinosine [extraorganism] + H+ [extraorganism] => H+ [cytosol] + Deoxyinosine [cytosol] | several | - | - | -
DSERt2r | H+ [extraorganism] + ser-D [extraorganism] <=> H+ [cytosol] + ser-D [cytosol] | several | - | - | -
Deoxyuridine transport in via proton symport | Deoxyuridine [extraorganism] + H+ [extraorganism] => H+ [cytosol] + Deoxyuridine [cytosol] | several | - | - | -
D lactate transport via proton symport | H+ [extraorganism] + lac-D [extraorganism] <=> H+ [cytosol] + lac-D [cytosol] | several | - | - | -
Ethanol reversible transport via proton symport | Ethanol [extraorganism] + H+ [extraorganism] <=> H+ [cytosol] + Ethanol [cytosol] | several | - | - | -
Formate transport via diffusion | Formate [extraorganism] <=> Formate [cytosol] | several | - | - | -
Fructose transport via PEP:Pyr PTS (f6p generating) | D-Fructose [extraorganism] + Phosphoenolpyruvate [cytosol] => Pyruvate [cytosol] + D-Fructose 6-phosphate [cytosol] | several | - | - | -
Fucose 1-phosphate transport via phosphate antiport | fuc1p-L [extraorganism] + 2 Phosphate [cytosol] => 2 Phosphate [extraorganism] + fuc1p-L [cytosol] | several | - | - | -
L-fucose transport via proton symport | fuc-L [extraorganism] + H+ [extraorganism] <=> H+ [cytosol] + fuc-L [cytosol] | several | - | - | -
Fumarate transport via proton symport (2 H) | Fumarate [extraorganism] + 2 H+ [extraorganism] => 2 H+ [cytosol] + Fumarate [cytosol] | several | - | - | -
D-glucose transport in via proton symport | glc-D [extraorganism] + H+ [extraorganism] => H+ [cytosol] + glc-D [cytosol] | several | - | - | -
Glyceraldehyde facilitated diffusion | D-Glyceraldehyde [extraorganism] <=> D-Glyceraldehyde [cytosol] | several | - | - | -
Glycerol transport via channel | Glycerol [cytosol] <=> Glycerol [extraorganism] | several | - | - | -
GUAt2 | Guanine [extraorganism] + H+ [extraorganism] => H+ [cytosol] + Guanine [cytosol] | several | - | - | -
H2O transport via diffusion | H2O [extraorganism] <=> H2O [cytosol] | several | - | - | -
Hypoxanthine transport | Hypoxanthine [extraorganism] <=> Hypoxanthine [cytosol] | several | - | - | -
L-idonate transport via proton symport, reversible | H+ [extraorganism] + idon-L [extraorganism] <=> idon-L [cytosol] + H+ [cytosol] | several | 3.6.3 | - | -
Indole transport via proton symport, reversible | H+ [extraorganism] + Indole [extraorganism] <=> Indole [cytosol] + H+ [cytosol] | several | - | - | -
Lactose transport via proton symport | H+ [extraorganism] + Lactose C12H22O11 [extraorganism] <=> H+ [cytosol] + Lactose C12H22O11 [cytosol] | several | - | - | -
L lysine reversible transport via proton symport | H+ [extraorganism] + lys-L [extraorganism] <=> H+ [cytosol] + lys-L [cytosol] | several | - | - | -
L lactate reversible transport via proton symport | H+ [extraorganism] + lac-L [extraorganism] <=> H+ [cytosol] + lac-L [cytosol] | several | - | - | -
Malate transport via proton symport (2 H) | 2 H+ [extraorganism] + mal-L [extraorganism] => 2 H+ [cytosol] + mal-L [cytosol] | several | - | - | -
NACUP | Nicotinate [extraorganism] => Nicotinate [cytosol] | several | - | - | -
Sodium proton antiporter  HNA is 11 | H+ [extraorganism] + Sodium [cytosol] <=> H+ [cytosol] + Sodium [extraorganism] | several | - | - | -
Sodium proton antiporter (H:NA is 1.5) | 3 H+ [extraorganism] + 2 Sodium [cytosol] => 3 H+ [cytosol] + 2 Sodium [extraorganism] | several | - | - | -
Ammonia reversible transport | Ammonium [extraorganism] <=> Ammonium [cytosol] | several | - | - | -
NMN permease | NMN C11H14N2O8P [extraorganism] => NMN C11H14N2O8P [cytosol] | several | - | - | -
NMN transport via NMN glycohydrolase | H2O [cytosol] + NMN C11H14N2O8P [extraorganism] => H+ [cytosol] + Alpha-D-Ribose 5-phosphate [cytosol] + Nicotinamide [cytosol] | several | 3.2.2.14 | - | -
O2 transport  diffusion | O2 [extraorganism] <=> O2 [cytosol] | several | - | - | -
Phosphate reversible transport via symport | H+ [extraorganism] + Phosphate [extraorganism] <=> H+ [cytosol] + Phosphate [cytosol] | several | - | - | -
Pantothenate sodium symporter | Sodium [extraorganism] + (R)-Pantothenate [extraorganism] => Sodium [cytosol] + (R)-Pantothenate [cytosol] | several | - | - | -
Na+/Proline-L symporter | Sodium [extraorganism] + pro-L [extraorganism] => pro-L [cytosol] + Sodium [cytosol] | several | - | - | -
PTRCt2r | H+ [extraorganism] + Putrescine [extraorganism] <=> Putrescine [cytosol] + H+ [cytosol] | several | - | - | -
L-serine via sodium symport | Sodium [extraorganism] + ser-L [extraorganism] => Sodium [cytosol] + ser-L [cytosol] | several | - | - | -
THMDt2r | H+ [extraorganism] + Thymidine C10H14N2O5 [extraorganism] <=> Thymidine C10H14N2O5 [cytosol] + H+ [cytosol] | several | - | - | -
L-threonine  via sodium symport | Sodium [extraorganism] + thr-L [extraorganism] => thr-L [cytosol] + Sodium [cytosol] | several | - | - | -
Urea transport via facilitate diffusion | Urea CH4N2O [extraorganism] <=> Urea CH4N2O [cytosol] | several | - | - | -
Uridine transport in via proton symport | H+ [extraorganism] + Uridine [extraorganism] => H+ [cytosol] + Uridine [cytosol] | several | - | - | -
URIt2r | H+ [extraorganism] + Uridine [extraorganism] <=> H+ [cytosol] + Uridine [cytosol] | several | - | - | -
Xanthine reversible transport | Xanthine [extraorganism] <=> Xanthine [cytosol] | several | - | - | -
XTSNt2r | H+ [extraorganism] + Xanthosine [extraorganism] <=> H+ [cytosol] + Xanthosine [cytosol] | several | - | - | -
Citrate transport via succinate antiport | Citrate [extraorganism] + Succinate [cytosol] => Succinate [extraorganism] + Citrate [cytosol] | several | - | - | -
Succinate transport via proton symport (2 H) | 2 H+ [extraorganism] + Succinate [extraorganism] => Succinate [cytosol] + 2 H+ [cytosol] | several | - | - | -
Succintate transport via proton symport (3 H) | 3 H+ [extraorganism] + Succinate [extraorganism] => Succinate [cytosol] + 3 H+ [cytosol] | several | - | - | -